Cardiolipin Biosynthesis CL(16:0/16:0/22:5(7Z,10Z,13Z,16Z,19Z)/18:1(11Z)) (SMP0077235, PW078251)

Organism: Bos taurus
Category: Metabolite Pathway / Metabolic
Propagated by homology from SMP0027037

Reactions:
1. NADH + Dihydroxyacetone phosphate + Hydrogen Ion => NAD + Glycerol 3-phosphate; enzyme: Glycerol-3-phosphate dehydrogenase [NAD(+)], cytoplasmic (GPD1)
2. Palmityl-CoA + Glycerol 3-phosphate => Coenzyme A + LPA(16:0/0:0); enzyme: Dihydroxyacetone phosphate acyltransferase (GNPAT)
3. Palmityl-CoA + LPA(16:0/0:0) => Coenzyme A + PA(16:0/16:0); enzyme: 1-acyl-sn-glycerol-3-phosphate acyltransferase delta (AGPAT4)
4. Transport: PA(16:0/16:0) [Mitochondrial Outer Membrane] => PA(16:0/16:0) [Mitochondrial Inner Membrane]
5. Cytidine triphosphate + PA(16:0/16:0) => Pyrophosphate + CDP-DG(16:0/16:0); enzyme: Phosphatidate cytidylyltransferase 2 (CDS2); EC 2.7.7.41
6. Glycerol 3-phosphate + CDP-DG(16:0/16:0) => Cytidine monophosphate + PGP(16:0/16:0); enzyme: CDP-diacylglycerol--glycerol-3-phosphate 3-phosphatidyltransferase, mitochondrial (PGS1); EC 2.7.8.5
7. Water + PGP(16:0/16:0) => PG(16:0/16:0) + Phosphate; enzyme: Protein tyrosine phosphatase, mitochondrial 1 (PTPMT1)
8. CDP-DG(22:5(7Z,10Z,13Z,16Z,19Z)/18:1(11Z)) + PG(16:0/16:0) => Cytidine monophosphate + CL(16:0/16:0/22:5(7Z,10Z,13Z,16Z,19Z)/18:1(11Z)); enzyme: CRLS1 protein (CRLS1)

Linked pathways:
Glycolysis via Dihydroxyacetone phosphate

Proteins:
Glycerol-3-phosphate dehydrogenase [NAD(+)], cytoplasmic (GPD1, Q5EA88); Phosphatidate cytidylyltransferase 2 (CDS2, A0JNC1); Dihydroxyacetone phosphate acyltransferase (GNPAT, A4IF87); CDP-diacylglycerol--glycerol-3-phosphate 3-phosphatidyltransferase, mitochondrial (PGS1, Q2KJ28); CRLS1 protein (CRLS1, A5PJS7); Protein tyrosine phosphatase, mitochondrial 1 (PTPMT1, Q2NKZ7); 1-acyl-sn-glycerol-3-phosphate acyltransferase delta (AGPAT4, Q5E9R2)

Metabolites:
CDP-DG(16:0/16:0); CDP-DG(22:5(7Z,10Z,13Z,16Z,19Z)/18:1(11Z)); CL(16:0/16:0/22:5(7Z,10Z,13Z,16Z,19Z)/18:1(11Z)); Coenzyme A; Cytidine monophosphate; Cytidine triphosphate; Dihydroxyacetone phosphate; Glycerol 3-phosphate; Hydrogen Ion; LPA(16:0/0:0); NAD; NADH; PA(16:0/16:0); PG(16:0/16:0); PGP(16:0/16:0); Palmityl-CoA; Phosphate; Pyrophosphate; Water

Summary:
Cardiolipin (CL) is an important component of the inner mitochondrial membrane where it constitutes about 20% of the total lipid composition. It is essential for the optimal function of numerous enzymes that are involved in mitochondrial energy metabolism. (Wikipedia) Cardiolipin biosynthesis occurs mainly in the mitochondria, but there also exists an alternative synthesis route for CDP-diacylglycerol that takes place in the endoplasmic reticulum. This second route may supplement this pathway. All membrane-localized enzymes are coloured dark green in the image. First, dihydroxyacetone phosphate (or glycerone phosphate) from glycolysis is used by the cytosolic enzyme glycerol-3-phosphate dehydrogenase [NAD(+)] to synthesize sn-glycerol 3-phosphate. Second, the mitochondrial outer membrane enzyme glycerol-3-phosphate acyltransferase esterifies an acyl-group to the sn-1 position of sn-glycerol 3-phosphate to form 1-acyl-sn-glycerol 3-phosphate (lysophosphatidic acid or LPA). Third, the enzyme 1-acyl-sn-glycerol-3-phosphate acyltransferase converts LPA into phosphatidic acid (PA or 1,2-diacyl-sn-glycerol 3-phosphate) by esterifying an acyl-group to the sn-2 position of the glycerol backbone. PA is then transferred to the inner mitochondrial membrane to continue cardiolipin synthesis. Fourth, magnesium-dependent phosphatidate cytidylyltransferase catalyzes the conversion of PA into CDP-diacylglycerol. Fifth, CDP-diacylglycerol--glycerol-3-phosphate 3-phosphatidyltransferase synthesizes phosphatidylglycerophosphate (PGP). Sixth, phosphatidylglycerophosphatase and protein-tyrosine phosphatase dephosphorylates PGP to form phosphatidylglycerol (PG). Last, cardiolipin synthase catalyzes the synthesis of cardiolipin by transferring a phosphatidyl group from a second CDP-diacylglycerol to PG. It requires a divalent metal cation cofactor.

References:
PMID 22409430, PMID 16305752, PMID 19393038